Cardiolipin Biosynthesis CL(20:4(5Z,8Z,11Z,14Z)/16:0/22:5(7Z,10Z,13Z,16Z,19Z)/22:5(4Z,7Z,10Z,13Z,16Z)) (SMP0095063, PW096084)

Organism: Rattus norvegicus
Category: Metabolic

Summary:
Cardiolipin (CL) is an important component of the inner mitochondrial membrane where it constitutes about 20% of the total lipid composition. It is essential for the optimal function of numerous enzymes that are involved in mitochondrial energy metabolism (Wikipedia). Cardiolipin biosynthesis occurs mainly in the mitochondria, but there also exists an alternative synthesis route for CDP-diacylglycerol that takes place in the endoplasmic reticulum. This second route may supplement this pathway. All membrane-localized enzymes are coloured dark green in the image. First, dihydroxyacetone phosphate (or glycerone phosphate) from glycolysis is used by the cytosolic enzyme glycerol-3-phosphate dehydrogenase [NAD(+)] to synthesize sn-glycerol 3-phosphate. Second, the mitochondrial outer membrane enzyme glycerol-3-phosphate acyltransferase esterifies an acyl-group to the sn-1 position of sn-glycerol 3-phosphate to form 1-acyl-sn-glycerol 3-phosphate (lysophosphatidic acid or LPA). Third, the enzyme 1-acyl-sn-glycerol-3-phosphate acyltransferase converts LPA into phosphatidic acid (PA or 1,2-diacyl-sn-glycerol 3-phosphate) by esterifying an acyl-group to the sn-2 position of the glycerol backbone. PA is then transferred to the inner mitochondrial membrane to continue cardiolipin synthesis. Fourth, magnesium-dependent phosphatidate cytidylyltransferase catalyzes the conversion of PA into CDP-diacylglycerol. Fifth, CDP-diacylglycerol--glycerol-3-phosphate 3-phosphatidyltransferase synthesizes phosphatidylglycerophosphate (PGP). Sixth, phosphatidylglycerophosphatase and protein-tyrosine phosphatase dephosphorylates PGP to form phosphatidylglycerol (PG). Last, cardiolipin synthase catalyzes the synthesis of cardiolipin by transferring a phosphatidyl group from a second CDP-diacylglycerol to PG. It requires a divalent metal cation cofactor.

Proteins:
Phosphatidate cytidylyltransferase (Cds2, G3V8W2); Phosphatidylglycerophosphatase and protein-tyrosine phosphatase 1 (Ptpmt1, G3V7B6); CDP-diacylglycerol--glycerol-3-phosphate 3-phosphatidyltransferase (Pgs1, D4A5W8); Cardiolipin synthase (CMP-forming) (Crls1, Q5U2V5); Glycerol-3-phosphate dehydrogenase [NAD(+)] (Gpd1l, D3ZAP9); Glycerol-3-phosphate acyltransferase 2, mitochondrial (Gpat2, D3ZI76); 1-acylglycerol-3-phosphate O-acyltransferase 1

Metabolites:
Arachidonyl-CoA; CDP-DG(20:4(5Z,8Z,11Z,14Z)/16:0); CDP-DG(22:5(7Z,10Z,13Z,16Z,19Z)/22:5(4Z,7Z,10Z,13Z,16Z)); CL(20:4(5Z,8Z,11Z,14Z)/16:0/22:5(7Z,10Z,13Z,16Z,19Z)/22:5(4Z,7Z,10Z,13Z,16Z)); Coenzyme A; Cytidine monophosphate; Cytidine triphosphate; Dihydroxyacetone phosphate; Glycerol 3-phosphate; Hydrogen Ion; LPA(20:4(5Z,8Z,11Z,14Z)/0:0); NAD; NADH; PA(20:4(5Z,8Z,11Z,14Z)/16:0); PG(20:4(5Z,8Z,11Z,14Z)/16:0); PGP(20:4(5Z,8Z,11Z,14Z)/16:0); Palmityl-CoA; Phosphate; Pyrophosphate; Water

Steps:
1. NADH + Dihydroxyacetone phosphate + Hydrogen Ion => NAD + Glycerol 3-phosphate; enzyme: Glycerol-3-phosphate dehydrogenase [NAD(+)], cytoplasmic (Gpd1l)
2. Arachidonyl-CoA + Glycerol 3-phosphate => Coenzyme A + LPA(20:4(5Z,8Z,11Z,14Z)/0:0); enzyme: Glycerol-3-phosphate acyltransferase 2, mitochondrial (Gpat2)
3. LPA(20:4(5Z,8Z,11Z,14Z)/0:0) + Palmityl-CoA => Coenzyme A + PA(20:4(5Z,8Z,11Z,14Z)/16:0); enzyme: 1-acylglycerol-3-phosphate O-acyltransferase 1
4. Transport: PA(20:4(5Z,8Z,11Z,14Z)/16:0) [Mitochondrial Outer Membrane] => PA(20:4(5Z,8Z,11Z,14Z)/16:0) [Mitochondrial Inner Membrane]
5. Cytidine triphosphate + PA(20:4(5Z,8Z,11Z,14Z)/16:0) => Pyrophosphate + CDP-DG(20:4(5Z,8Z,11Z,14Z)/16:0); enzyme: Phosphatidate cytidylyltransferase (Cds2); EC 2.7.7.41
6. Glycerol 3-phosphate + CDP-DG(20:4(5Z,8Z,11Z,14Z)/16:0) => Cytidine monophosphate + PGP(20:4(5Z,8Z,11Z,14Z)/16:0); enzyme: CDP-diacylglycerol--glycerol-3-phosphate 3-phosphatidyltransferase (Pgs1); EC 2.7.8.5
7. Water + PGP(20:4(5Z,8Z,11Z,14Z)/16:0) => PG(20:4(5Z,8Z,11Z,14Z)/16:0) + Phosphate; enzyme: Phosphatidylglycerophosphatase and protein-tyrosine phosphatase 1 (Ptpmt1)
8. PG(20:4(5Z,8Z,11Z,14Z)/16:0) + CDP-DG(22:5(7Z,10Z,13Z,16Z,19Z)/22:5(4Z,7Z,10Z,13Z,16Z)) => CL(20:4(5Z,8Z,11Z,14Z)/16:0/22:5(7Z,10Z,13Z,16Z,19Z)/22:5(4Z,7Z,10Z,13Z,16Z)) + Cytidine monophosphate; enzyme: Cardiolipin synthase (CMP-forming) (Crls1)

Linked pathways:
Glycolysis via Dihydroxyacetone phosphate